Reactions with no subsystem in Corynebacterium diphtheriae (strain HC02) (part 4 of 5)
Subsystem of Path2Models BMID000000141571, a genome-scale metabolic model of Corynebacterium diphtheriae (strain HC02). It holds 631 reactions and 310 genes.

- thioredoxin + a protein-L-methionine-(R)-S-oxide <=> thioredoxin disulfide + H2O + L-methionine zwitterion in the intracellular. MNXR61474_i (EC 1.8.4.12), encoded by MetaCyc_GI5N_1333_MONOMER.
- H(+) + acetate + L-methionine zwitterion <=> methanethiol + O-acetyl-L-homoserine zwitterion in the intracellular. O-acetyl-L-homoserine:methanethiol 3-amino-3-carboxypropyltransferase (EC 2.5.1.49, 4.2.99.10), encoded by MetaCyc_GI5N_592_MONOMER. KEGG R00651.
- 1-methylthio-xylulose 5-phosphate: C6H11O7PS + 2 H(+) <=> 1-deoxy-D-xylulose 5-phosphate(2-) + methanethiol in the intracellular. RXN-14007, no gene assigned.
- 4-methyl-5-(2-phosphonatooxyethyl)thiazole(2-) <=> C15815 + 1-deoxy-D-xylulose 5-phosphate(2-) + L-tyrosine zwitterion in the intracellular. R07464, encoded by CDHC02_0033. KEGG R07464.
- 2-iminoacetate + C15815 + L-tyrosine zwitterion <=> 4-methyl-5-(2-phosphonatooxyethyl)thiazole(2-) in the intracellular. R07465, encoded by CDHC02_0033. KEGG R07465.
- thioredoxin + ribonucleoside diphosphate <=> thioredoxin disulfide + H2O + 2'-deoxyribonucleoside diphosphate in the intracellular. 2'-Deoxyribonucleoside diphosphate:oxidized-thioredoxin 2'-oxidoreductase (EC 1.17.4.1), encoded by MetaCyc_GI5N_1816_MONOMER or MetaCyc_GI5N_1818_MONOMER or MetaCyc_GI5N_1880_MONOMER. KEGG R04294.
- H2O + oligopeptide <=> a peptide + dipeptide in the intracellular. MNXR61756_i (EC 3.4.14.2, 3.4.14.4, 3.4.15.1, 3.4.15.4, 3.4.15.5), encoded by MetaCyc_GI5N_1638_MONOMER.
- protein polypeptide chain <=> a peptide in the intracellular. MNXR61742_i (EC 3.4.11.15, 3.4.11.20, 3.4.11.21, 3.4.11.3, 3.4.11.6, 3.4.18.1, 3.4.21.-, 3.4.21.1, 3.4.21.10, 3.4.21.100, 3.4.21.102, 3.4.21.103, 3.4.21.106, 3.4.21.107, 3.4.21.108, 3.4.21.109, 3.4.21.112, 3.4.21.117, 3.4.21.118, 3.4.21.12, 3.4.21.19, 3.4.21.2, 3.4.21.20, 3.4.21.25, 3.4.21.26, 3.4.21.3, 3.4.21.34, 3.4.21.35, 3.4.21.36, 3.4.21.37, 3.4.21.39, 3.4.21.4, 3.4.21.48, 3.4.21.49, 3.4.21.50, 3.4.21.53, 3.4.21.57, 3.4.21.59, 3.4.21.61, 3.4.21.62, 3.4.21.63, 3.4.21.64, 3.4.21.65, 3.4.21.66, 3.4.21.67, 3.4.21.70, 3.4.21.71, 3.4.21.76, 3.4.21.78, 3.4.21.79, 3.4.21.80, 3.4.21.81, 3.4.21.82, 3.4.21.90, 3.4.21.91, 3.4.21.92, 3.4.21.93, 3.4.21.94, 3.4.21.96, 3.4.21.97, 3.4.21.99, 3.4.22.1, 3.4.22.10, 3.4.22.15, 3.4.22.16, 3.4.22.2, 3.4.22.25, 3.4.22.27, 3.4.22.3, 3.4.22.30, 3.4.22.31, 3.4.22.32, 3.4.22.33, 3.4.22.34, 3.4.22.35, 3.4.22.37, 3.4.22.38, 3.4.22.39, 3.4.22.41, 3.4.22.42, 3.4.22.43, 3.4.22.44, 3.4.22.46, 3.4.22.47, 3.4.22.48, 3.4.22.50, 3.4.22.51, 3.4.22.52, 3.4.22.6, 3.4.22.67, 3.4.22.7, 3.4.22.8, 3.4.23.1, 3.4.23.12, 3.4.23.16, 3.4.23.18, 3.4.23.19, 3.4.23.2, 3.4.23.20, 3.4.23.21, 3.4.23.22, 3.4.23.23, 3.4.23.24, 3.4.23.25, 3.4.23.26, 3.4.23.28, 3.4.23.29, 3.4.23.3, 3.4.23.30, 3.4.23.31, 3.4.23.32, 3.4.23.34, 3.4.23.40, 3.4.23.41, 3.4.23.42, 3.4.23.44, 3.4.23.47, 3.4.23.49, 3.4.23.5, 3.4.24.1, 3.4.24.11, 3.4.24.12, 3.4.24.15, 3.4.24.17, 3.4.24.18, 3.4.24.20, 3.4.24.21, 3.4.24.22, 3.4.24.23, 3.4.24.24, 3.4.24.25, 3.4.24.26, 3.4.24.27, 3.4.24.28, 3.4.24.29, 3.4.24.30, 3.4.24.31, 3.4.24.33, 3.4.24.34, 3.4.24.35, 3.4.24.36, 3.4.24.37, 3.4.24.38, 3.4.24.39, 3.4.24.40, 3.4.24.41, 3.4.24.42, 3.4.24.43, 3.4.24.44, 3.4.24.45, 3.4.24.46, 3.4.24.47, 3.4.24.48, 3.4.24.49, 3.4.24.50, 3.4.24.51, 3.4.24.52, 3.4.24.53, 3.4.24.54, 3.4.24.6, 3.4.24.60, 3.4.24.61, 3.4.24.62, 3.4.24.63, 3.4.24.65, 3.4.24.66, 3.4.24.67, 3.4.24.69, 3.4.24.72, 3.4.24.73, 3.4.24.74, 3.4.24.78, 3.4.24.81, 3.4.24.83, 3.4.24.85, 3.4.25.1, 5.3.4.1), encoded by MetaCyc_GI5N_164_MONOMER or MetaCyc_GI5N_280_MONOMER or MetaCyc_GI5N_790_MONOMER or MetaCyc_GI5N_329_MONOMER or MetaCyc_GI5N_318_MONOMER or MetaCyc_GI5N_691_MONOMER or MetaCyc_GI5N_894_MONOMER or MetaCyc_GI5N_1688_MONOMER.
- H2O + a peptide with a leader sequence <=> a leader sequence + a peptide in the intracellular. MNXR61786_i (EC 3.4.21.89), encoded by MetaCyc_GI5N_1450_MONOMER.
- oligopeptide <=> a peptide in the intracellular. MNXR61783_i (EC 3.4.21.83, 3.4.24.16, 3.4.24.70), encoded by MetaCyc_GI5N_318_MONOMER or MetaCyc_GI5N_691_MONOMER or MetaCyc_GI5N_894_MONOMER or MetaCyc_GI5N_1688_MONOMER or MetaCyc_GI5N_1883_MONOMER.
- H2O + a O-sialoglycoprotein <=> a peptide in the intracellular. MNXR61809_i (EC 3.4.24.57), encoded by MetaCyc_GI5N_534_MONOMER.
- H2O + protein polypeptide chain <=> an L-amino acid + a peptide in the intracellular. MNXR61741_i (EC 3.4.11.-, 3.4.11.13, 3.4.11.22, 3.4.11.23), encoded by MetaCyc_GI5N_1189_MONOMER or MetaCyc_GI5N_1768_MONOMER.
- H2O + a peptide <=> an L-amino acid + a peptide in the intracellular. MNXR61739_i (EC 3.4.11.1, 3.4.11.14, 3.4.11.16, 3.4.11.9, 3.4.16.5, 3.4.17.1, 3.4.17.18, 3.4.17.19), encoded by MetaCyc_GI5N_1189_MONOMER or MetaCyc_GI5N_1558_MONOMER or MetaCyc_GI5N_1768_MONOMER.
- H2O + protein polypeptide chain <=> a peptide in the intracellular. MNXR61807_i (EC 3.4.24.-, 3.4.24.55, 3.4.24.76, 3.4.24.77), encoded by MetaCyc_GI5N_318_MONOMER or MetaCyc_GI5N_691_MONOMER or MetaCyc_GI5N_894_MONOMER or MetaCyc_GI5N_1688_MONOMER.
- H2O + peptidoglycan <=> N-acetylmuramate + a peptide in the intracellular. MNXR61806_i (EC 3.4.24.32, 3.5.1.28), encoded by MetaCyc_GI5N_1674_MONOMER.
- L-proline + a peptide <=> a L-prolyl peptide + H2O in the intracellular. MNXR61747_i (EC 3.4.11.5), encoded by MetaCyc_GI5N_1655_MONOMER.
- H(+) + NADPH + a 3-oxoacyl-[acp] <=> NADP(+) + a (3R)-3-hydroxyacyl-[acyl-carrier protein] in the intracellular. MNXR19616_i (EC 1.1.1.100), encoded by MetaCyc_GI5N_1796_MONOMER.
- H2O + a trans-2-enoyl-[acyl-carrier protein] <=> a (3R)-3-hydroxyacyl-[acyl-carrier protein] in the intracellular. MNXR19611_i (EC 4.2.1.59), encoded by MetaCyc_GI5N_1796_MONOMER.
- H(+) + NADPH + a 3-oxo-docosapentaenoyl [acp] <=> NADP(+) + 3R-hydroxy-docosapentaenoyl [acp] in the intracellular. MNXR62742_i (EC 1.1.1.100), no gene assigned.
- H(+) + NADPH + a trans hexadecenoyl-[acp] <=> a palmitoyl-[acp] + NADP(+) in the intracellular. MNXR23883_i (EC 1.3.1.39), no gene assigned.
- H(+) + a palmitoyl-[acp] + malonyl-CoA <=> a 3-oxo-stearoyl-[acp] + CoA + CO(2) in the intracellular. MNXR63788_i (EC 2.3.1.41), no gene assigned.
- H(+) + NADH(2-) + acetyl-CoA(4-) + NADPH + malonyl-CoA <=> CoA + CO(2) + acyl-CoA + NADP(+) + NAD(+) in the intracellular. MNXR61944_i (EC 2.3.1.86), encoded by MetaCyc_GI5N_1796_MONOMER.
- diphosphate(3-) + AMP + acyl-CoA <=> CoA + ATP + oleate in the intracellular. MNXR22988_i (EC 6.2.1.3), encoded by MetaCyc_GI5N_323_MONOMER or MetaCyc_GI5N_348_MONOMER or MetaCyc_GI5N_349_MONOMER or MetaCyc_GI5N_969_MONOMER or MetaCyc_GI5N_1635_MONOMER or MetaCyc_GI5N_2133_MONOMER.
- diphosphate(3-) + AMP + oleoyl-CoA(4-) <=> CoA + ATP + oleate in the intracellular. MNXR2010_i (EC 6.2.1.3), encoded by MetaCyc_GI5N_323_MONOMER or MetaCyc_GI5N_348_MONOMER or MetaCyc_GI5N_349_MONOMER or MetaCyc_GI5N_969_MONOMER or MetaCyc_GI5N_1635_MONOMER or MetaCyc_GI5N_2133_MONOMER.
- 2 H(+) + L-2-amino-3-oxobutanoate <=> ammonioacetone + CO(2) in the intracellular. R03758 (EC 1.1.1.103), no gene assigned. KEGG R03758.
- H(+) + 2-carboxyl-cerotoyl-CoA <=> hexacosanoyl-CoA + CO(2) in the intracellular. MNXR64061_i (EC 6.4.1.3), encoded by MetaCyc_GI5N_622_MONOMER or MetaCyc_GI5N_2131_MONOMER.
- CO(2) + phosphoenolpyruvate + IDP <=> ITP(3-) + oxaloacetate in the intracellular. MNXR62608_i (EC 4.1.1.32), encoded by MetaCyc_GI5N_1058_MONOMER or MetaCyc_GI5N_2123_MONOMER.
- precorrin-6B + S-adenosyl-L-methionine <=> precorrin-7: C44H52N4O14 + S-adenosyl-L-homocysteine + CO(2) + 3 H(+) in the intracellular. RXN-13824, encoded by MetaCyc_GI5N_1175_MONOMER.
- S-adenosyl-L-homocysteine + N7-methylguanine46 in tRNA <=> guanine46 in tRNA + S-adenosyl-L-methionine in the intracellular. MNXR24845_i (EC 2.1.1.33), encoded by MetaCyc_GI5N_2124_MONOMER.
- H(+) + DNA-6-Methyl-Amino-Purines + S-adenosyl-L-homocysteine <=> DNA-Adenines + S-adenosyl-L-methionine in the intracellular. R02961 (EC 2.1.1.72), encoded by MetaCyc_GI5N_1694_MONOMER. KEGG R02961.
- H(+) + S-adenosyl-L-homocysteine + a DNA-N4-methylcytosine <=> DNA-Cytosines + S-adenosyl-L-methionine in the intracellular. MNXR61481_i (EC 2.1.1.113), encoded by MetaCyc_GI5N_1694_MONOMER.
- precorrin-7: C44H52N4O14 + S-adenosyl-L-methionine <=> precorrin-8X(7-) + S-adenosyl-L-homocysteine + 2 H(+) in the intracellular. RXN-13826, encoded by MetaCyc_GI5N_1175_MONOMER.
- H2O + fatty aldehyde + NAD(+) <=> 2 H(+) + NADH(2-) + a 2,3,4-saturated fatty acid in the intracellular. MNXR64144_i (EC 1.2.1.-), no gene assigned.
- H2O + a 2,3,4-saturated fatty acyl CoA <=> H(+) + CoA + a 2,3,4-saturated fatty acid in the intracellular. MNXR64197_i (EC 3.1.2.2), no gene assigned.
- diphosphate(3-) + AMP + a 2,3,4-saturated fatty acyl CoA <=> CoA + ATP + a 2,3,4-saturated fatty acid in the intracellular. MNXR61858_i (EC 6.2.1.3), encoded by MetaCyc_GI5N_323_MONOMER or MetaCyc_GI5N_348_MONOMER or MetaCyc_GI5N_349_MONOMER or MetaCyc_GI5N_969_MONOMER or MetaCyc_GI5N_1635_MONOMER or MetaCyc_GI5N_2133_MONOMER.
- H(+) + NADH(2-) + ketone <=> a secondary alcohol + NAD(+) in the intracellular. Secondary_alcohol:NAD+ oxidoreductase (EC 1.1.1.1, 1.1.1.-), encoded by MetaCyc_GI5N_2065_MONOMER or MetaCyc_GI5N_2088_MONOMER. KEGG R00624.
- H(+) + NADH(2-) + a [lipoyl-carrier protein] N6-lipoyl-L-lysine <=> a [lipoyl-carrier protein] N6-dihydrolipoyl-L-lysine + NAD(+) in the intracellular. MNXR61473_i (EC 1.8.1.4), encoded by MetaCyc_GI5N_331_MONOMER.
- H(+) + NADH(2-) + an [apo BCAA dehydrogenase E2 protein] N6-lipoyl-L-lysine <=> an [apo BCAA dehydrogenase E2 protein] N6-dihydrolipoyl-L-lysine + NAD(+) in the intracellular. MNXR22918_i (EC 1.8.1.4), no gene assigned.
- H(+) + NADH(2-) + lipoamide <=> (R)-dihydrolipoamide + NAD(+) in the intracellular. Dihydrolipoamide:NAD+ oxidoreductase (EC 1.8.1.4), encoded by MetaCyc_GI5N_331_MONOMER. KEGG R01698.
- H(+) + NADH(2-) + 3-methylthiopropanal <=> 3-methylthiopropanol + NAD(+) in the intracellular. MNXR22914_i (EC 1.1.1.1), encoded by MetaCyc_GI5N_2065_MONOMER.
- H(+) + NADH(2-) + 3-methoxy-4-hydroxyphenylglycolaldehyde <=> 3-methoxy-4-hydroxyphenylglycol + NAD(+) in the intracellular. MNXR21100_i (EC 1.1.1.1), encoded by MetaCyc_GI5N_2065_MONOMER.
- phytol + NAD(+) <=> phytenal: C20H38O + NADH(2-) + H(+) in the intracellular. RXN66-478, encoded by MetaCyc_GI5N_2065_MONOMER.
- H(+) + NADH(2-) + 3-methylbutanal <=> isoamylol + NAD(+) in the intracellular. 3-Methylbutanol:NAD(P) oxidoreductase (EC 1.1.1.1, 1.1.1.265), encoded by MetaCyc_GI5N_2065_MONOMER. KEGG R05685.
- H(+) + NADH(2-) + 3-[(3aS,4S,5R,7aS)-5-hydroxy-7a-methyl-1-oxo-octahydro-1H-inden-4-yl]-3-oxopropanoyl-CoA <=> NAD(+) + 3-[(3aS,4S,5R,7aS)-5-hydroxy-7a-methyl-1-oxo-octahydro-1H-inden-4-yl]-3-hydroxypropanoyl-CoA in the intracellular. MNXR22345_i (EC 1.1.1.35), no gene assigned.
- H2O + (2E)-3-[(3aS,4S,5R,7aS)-5-hydroxy-7a-methyl-1-oxo-octahydro-1H-inden-4-yl]prop-2-enoyl-CoA <=> 3-[(3aS,4S,5R,7aS)-5-hydroxy-7a-methyl-1-oxo-octahydro-1H-inden-4-yl]-3-hydroxypropanoyl-CoA in the intracellular. MNXR22344_i (EC 4.2.1.-), no gene assigned.
- H(+) + NADH(2-) + 3-indoleglycolaldehyde <=> NAD(+) + indole-3-glycol in the intracellular. MNXR22689_i (EC 1.1.1.1), encoded by MetaCyc_GI5N_2065_MONOMER.
- H(+) + NADH(2-) + 2-methylbutanal <=> 2-methylbutan-1-ol + NAD(+) in the intracellular. MNXR22908_i (EC 1.1.1.1), encoded by MetaCyc_GI5N_2065_MONOMER.
- H(+) + NADH(2-) + (5-hydroxyindol-3-yl)acetaldehyde <=> NAD(+) + 5-hydroxytryptophol in the intracellular. MNXR21032_i (EC 1.1.1.1), encoded by MetaCyc_GI5N_2065_MONOMER.
- H(+) + NADPH + a trans tetradec-2-enoyl-[acp] <=> NADP(+) + a myristoyl-[acp] in the intracellular. MNXR23880_i (EC 1.3.1.39), no gene assigned.
- H(+) + NADPH + an acetoacetyl-[acp] <=> NADP(+) + a (R)-3-hydroxybutanoyl-[acp] in the intracellular. MNXR23861_i (EC 1.1.1.100), encoded by MetaCyc_GI5N_1796_MONOMER.
- H2O + a crotonyl-[acp] <=> a (R)-3-hydroxybutanoyl-[acp] in the intracellular. MNXR20006_i (EC 4.2.1.59), no gene assigned.
- 3 H(+) + NADP(+) + divinyl protochlorophyllide a <=> NADPH + 131-oxo-magnesium-protoporphyrin IX 13-monomethyl ester in the intracellular. MNXR37828_i (EC 1.14.13.-), no gene assigned.
- 3 H(+) + NADP(+) + 131-oxo-magnesium-protoporphyrin IX 13-monomethyl ester <=> NADPH + 131-hydroxy-magnesium-protoporphyrin IX 13-monomethyl ester in the intracellular. MNXR37827_i (EC 1.14.13.-), no gene assigned.
- H2O + NADPH + magnesium-protoporphyrin IX 13-monomethyl ester <=> 3 H(+) + NADP(+) + 131-hydroxy-magnesium-protoporphyrin IX 13-monomethyl ester in the intracellular. MNXR52397_i (EC 1.14.13.-), no gene assigned.
- diphosphate(3-) + a uridylylated PII protein <=> a PII protein + UTP (3-) in the intracellular. MNXR24870_i (EC 2.7.7.59), encoded by MetaCyc_GI5N_1458_MONOMER.
- H(+) + a 1,2-diacylglycerol-3-phosphate + CTP(3-) <=> diphosphate(3-) + a CDP-2,3,4-saturated-diacylglycerol in the intracellular. MNXR63932_i (EC 2.7.7.41), encoded by MetaCyc_GI5N_1438_MONOMER.
- H(+) + 2 phosphate <=> diphosphate(3-) + H2O in the intracellular. diphosphate phosphohydrolase (EC 3.6.1.1), encoded by MetaCyc_GI5N_1948_MONOMER. KEGG R00004.
- 2 H(+) + diphosphate(3-) + AMP + a [tRNAIle2]-2-lysidine34 <=> a [tRNAIle2]-cytidine34 + ATP + L-lysinium(1+) in the intracellular. MNXR63196_i (EC 6.3.4.19), encoded by MetaCyc_GI5N_1946_MONOMER.
- diphosphate(3-) + AMP + a (R)-2-hydroxy straight chain 2,3,4-saturated fatty acyl CoA <=> CoA + ATP + a (R)-2-hydroxy straight chain 2,3,4-saturated fatty acid in the intracellular. MNXR64146_i (EC 6.2.1.-), no gene assigned.
- 2-Amino-4-hydroxy-6-hydroxymethyl-7,8-dihydropteridine diphosphate + 4-(β-D-ribofuranosyl)aminobenzene-5'-phosphate <=> 2 H(+) + diphosphate(3-) + 7,8-H2pterin-6-yl-methyl-4-(β-D-ribofuranosyl)aminobenzene 5'-phosphate in the intracellular. MNXR55232_i, encoded by MetaCyc_GI5N_913_MONOMER or MetaCyc_GI5N_1941_MONOMER.
- ATP + a glutamine synthase <=> diphosphate(3-) + adenylyl-glutamine synthase in the intracellular. MNXR20434_i (EC 2.7.7.42), encoded by MetaCyc_GI5N_1577_MONOMER.
- Dimethylallyl diphosphate + polynucleotide <=> diphosphate(3-) + a tRNA containing N6-dimethylallyladenosine in the intracellular. MNXR63935_i (EC 2.5.1.75), encoded by MetaCyc_GI5N_1379_MONOMER.
- ATP + a tRNA precursor + 2 CTP(3-) <=> 3 diphosphate(3-) + a tRNA containing a 3' CCA end in the intracellular. MNXR24844_i (EC 2.7.7.72), encoded by MetaCyc_GI5N_2293_MONOMER.
- diphosphate(3-) + RNA <=> RNA + ribonucleoside triphosphate in the intracellular. MNXR14612_i (EC 2.7.7.48, 2.7.7.6), encoded by MetaCyc_GI5N_409_MONOMER or MetaCyc_GI5N_410_MONOMER or MetaCyc_GI5N_510_MONOMER or MetaCyc_GI5N_771_MONOMER.
- RNA + ribonucleoside diphosphate <=> RNA + phosphate in the intracellular. MNXR17217_i (EC 2.7.7.56, 2.7.7.8), encoded by MetaCyc_GI5N_1402_MONOMER or MetaCyc_GI5N_1802_MONOMER or MetaCyc_GI5N_2293_MONOMER.
- H(+) + ATP + ribonucleoside diphosphate <=> ribonucleoside triphosphate + ADP in the intracellular. ATP:nucleoside-diphosphate phosphotransferase (EC 2.7.4.6), encoded by MetaCyc_GI5N_1741_MONOMER. KEGG R00331.
- 2 Geranylgeranyl diphosphate <=> 2 diphosphate(3-) + all-trans-phytoene in the intracellular. geranylgeranyl-diphosphate:geranylgeranyl-diphosphate geranylgeranyltransferase (EC 2.5.1.-, 2.5.1.99), encoded by MetaCyc_GI5N_1821_MONOMER. KEGG R07916.
- 2 trans,trans,cis-Geranylgeranyl diphosphate <=> 2 diphosphate(3-) + 15-cis-phytoene in the intracellular. MNXR62927_i (EC 2.5.1.32), encoded by MetaCyc_GI5N_1821_MONOMER.
- a biotinylated [BCCP monomer] + diphosphate(3-) + AMP <=> a [biotin-carboxyl-carrier protein monomer] + ATP + biotin in the intracellular. MNXR20176_i (EC 6.3.4.15), encoded by MetaCyc_GI5N_623_MONOMER.
- diphosphate(3-) + AMP + [propionyl-CoA:carbon-dioxide ligase (ADP-forming)] <=> apo-[propionyl-CoA:carbon-dioxide ligase (ADP-forming)] + ATP + biotin in the intracellular. Biotin:apo-[propionyl-CoA:carbon-dioxide ligase (ADP-forming)] (EC 6.3.4.10), encoded by MetaCyc_GI5N_623_MONOMER. KEGG R04582.
- ATP + biotin + a calmodulin L-lysine <=> diphosphate(3-) + AMP + [3-methylcrotonoyl-CoA:carbon-dioxide ligase(ADP-forming)] in the intracellular. Biotin:apo[methylmalonyl-CoA:pyruvate carboxyltransferase] ligase (AMP-forming) (EC 6.3.4.11, 6.3.4.9), encoded by MetaCyc_GI5N_623_MONOMER. KEGG R04563, R04604.
- diphosphate(3-) + AMP + [methylmalonyl-CoA:pyruvate carboxytransferase] <=> a apo-[methylmalonyl-CoA:pyruvate carboxytransferase] + ATP + biotin in the intracellular. MNXR20058_i (EC 6.3.4.9), encoded by MetaCyc_GI5N_623_MONOMER.
- H(+) + MoO2-molybdopterin cofactor + GTP <=> diphosphate(3-) + Mo(VI)-molybdopterin guanine dinucleotide in the intracellular. MNXR63860_i (EC 2.7.7.77), encoded by MetaCyc_GI5N_468_MONOMER.
- diphosphate(3-) + (Z)-15-tetracosenoyl-CoA + AMP <=> CoA + ATP + nervonate in the intracellular. MNXR55353_i (EC 6.2.1.3), encoded by MetaCyc_GI5N_323_MONOMER or MetaCyc_GI5N_348_MONOMER or MetaCyc_GI5N_349_MONOMER or MetaCyc_GI5N_969_MONOMER or MetaCyc_GI5N_1635_MONOMER or MetaCyc_GI5N_2133_MONOMER.
- pristanate + CoA + ATP <=> pristanoyl-CoA + diphosphate(3-) + AMP in the intracellular. RXN66-484, encoded by MetaCyc_GI5N_323_MONOMER or MetaCyc_GI5N_348_MONOMER or MetaCyc_GI5N_349_MONOMER or MetaCyc_GI5N_969_MONOMER or MetaCyc_GI5N_1635_MONOMER or MetaCyc_GI5N_2133_MONOMER.
- phytenate: C20H37O2 + ATP + CoA <=> phytenoyl-CoA: C41H68N7O17P3S + AMP + diphosphate(3-) in the intracellular. RXN66-480, encoded by MetaCyc_GI5N_323_MONOMER or MetaCyc_GI5N_348_MONOMER or MetaCyc_GI5N_349_MONOMER or MetaCyc_GI5N_969_MONOMER or MetaCyc_GI5N_1635_MONOMER or MetaCyc_GI5N_2133_MONOMER.
- caprate + CoA + ATP <=> diphosphate(3-) + AMP + decanoyl-CoA in the intracellular. MNXR1994_i (EC 6.2.1.3), encoded by MetaCyc_GI5N_323_MONOMER or MetaCyc_GI5N_348_MONOMER or MetaCyc_GI5N_349_MONOMER or MetaCyc_GI5N_969_MONOMER or MetaCyc_GI5N_1635_MONOMER or MetaCyc_GI5N_2133_MONOMER.
- diphosphate(3-) + AMP + eicosapentaenoyl-CoA <=> CoA + all-cis-5,8,11,14,17-icosapentaenoate + ATP in the intracellular. MNXR62726_i (EC 6.2.1.3), encoded by MetaCyc_GI5N_323_MONOMER or MetaCyc_GI5N_348_MONOMER or MetaCyc_GI5N_349_MONOMER or MetaCyc_GI5N_969_MONOMER or MetaCyc_GI5N_1635_MONOMER or MetaCyc_GI5N_2133_MONOMER.
- 2 H(+) + 3-oxocholest-4-en-26-oate + CoA + ATP <=> diphosphate(3-) + AMP + 3-oxocholest-4-en-26-oyl-CoA in the intracellular. MNXR62670_i (EC 6.2.1.3), encoded by MetaCyc_GI5N_323_MONOMER or MetaCyc_GI5N_348_MONOMER or MetaCyc_GI5N_349_MONOMER or MetaCyc_GI5N_969_MONOMER or MetaCyc_GI5N_1635_MONOMER or MetaCyc_GI5N_2133_MONOMER.
- diphosphate(3-) + AMP + α-linolenoyl-CoA <=> CoA + ATP + alpha-linolenate in the intracellular. MNXR55347_i (EC 6.2.1.3), encoded by MetaCyc_GI5N_323_MONOMER or MetaCyc_GI5N_348_MONOMER or MetaCyc_GI5N_349_MONOMER or MetaCyc_GI5N_969_MONOMER or MetaCyc_GI5N_1635_MONOMER or MetaCyc_GI5N_2133_MONOMER.
- diphosphate(3-) + AMP + 3-[(3aS,4S,7aS)-7a-methyl-1,5-dioxo-octahydro-1H-inden-4-yl]propanoyl-CoA <=> CoA + ATP + 9,17-dioxo-1,2,3,4,10,19-hexanorandrostan-5-oate in the intracellular. MNXR22341_i (EC 6.2.1.3), encoded by MetaCyc_GI5N_323_MONOMER or MetaCyc_GI5N_348_MONOMER or MetaCyc_GI5N_349_MONOMER or MetaCyc_GI5N_969_MONOMER or MetaCyc_GI5N_1635_MONOMER or MetaCyc_GI5N_2133_MONOMER.
- diphosphate(3-) + AMP + a 3-methyl-branched 2,3,4-saturated fatty acyl-CoA <=> CoA + ATP + a 3-methyl-branched 2,3,4-saturated fatty acid in the intracellular. MNXR64141_i (EC 6.2.1.-), encoded by MetaCyc_GI5N_323_MONOMER or MetaCyc_GI5N_348_MONOMER or MetaCyc_GI5N_349_MONOMER or MetaCyc_GI5N_969_MONOMER or MetaCyc_GI5N_1635_MONOMER or MetaCyc_GI5N_2133_MONOMER.
- diphosphate(3-) + AMP + linoleoyl-CoA(4-) <=> CoA + linoleate + ATP in the intracellular. MNXR2015_i (EC 6.2.1.3), encoded by MetaCyc_GI5N_323_MONOMER or MetaCyc_GI5N_348_MONOMER or MetaCyc_GI5N_349_MONOMER or MetaCyc_GI5N_969_MONOMER or MetaCyc_GI5N_1635_MONOMER or MetaCyc_GI5N_2133_MONOMER.
- a 2-methyl branched 2,3,4-saturated fatty acid: + CoA + ATP <=> a 2-methyl branched 2,3,4-saturated fatty acyl-CoA: + diphosphate(3-) + AMP in the intracellular. RXN66-483, encoded by MetaCyc_GI5N_323_MONOMER or MetaCyc_GI5N_348_MONOMER or MetaCyc_GI5N_349_MONOMER or MetaCyc_GI5N_969_MONOMER or MetaCyc_GI5N_1635_MONOMER or MetaCyc_GI5N_2133_MONOMER.
- diphosphate(3-) + AMP + octanoyl-CoA(4-) <=> CoA + ATP + octanoate in the intracellular. MNXR2041_i (EC 6.2.1.2, 6.2.1.3), encoded by MetaCyc_GI5N_323_MONOMER or MetaCyc_GI5N_348_MONOMER or MetaCyc_GI5N_349_MONOMER or MetaCyc_GI5N_969_MONOMER or MetaCyc_GI5N_1635_MONOMER or MetaCyc_GI5N_2133_MONOMER.
- 2'-deoxyribonucleoside triphosphate + DNA <=> diphosphate(3-) + DNA in the intracellular. Deoxynucleoside triphosphate:DNA deoxynucleotidyltransferase (EC 2.7.7.31, 2.7.7.49, 2.7.7.7), encoded by MetaCyc_GI5N_2_MONOMER or MetaCyc_GI5N_222_MONOMER or MetaCyc_GI5N_305_MONOMER or MetaCyc_GI5N_1008_MONOMER or MetaCyc_GI5N_1082_MONOMER or MetaCyc_GI5N_1496_MONOMER or MetaCyc_GI5N_1503_MONOMER or MetaCyc_GI5N_1511_MONOMER or MetaCyc_GI5N_1706_MONOMER or MetaCyc_GI5N_1727_MONOMER or MetaCyc_GI5N_2101_MONOMER. KEGG R00379.
- DNA + 2,6-diamino-5-formamido-4-hydroxypyrimidine <=> a DNA containing ring-opened 7-methylguanine + H2O in the intracellular. MNXR36914_i (EC 3.2.2.23), encoded by MetaCyc_GI5N_1467_MONOMER.
- DNA <=> DNA + a nucleoside monophosphate in the intracellular. MNXR36846_i (EC 3.1.11.2), encoded by MetaCyc_GI5N_2005_MONOMER.
- H2O + a RNA-DNA hybrid <=> DNA + a nucleoside monophosphate in the intracellular. MNXR61655_i (EC 3.1.26.4), encoded by MetaCyc_GI5N_1449_MONOMER.
- RNase R degradation substrate RNA: + H2O <=> a nucleoside monophosphate + a diribonucleotide: in the intracellular. RXN0-7023, encoded by MetaCyc_GI5N_1582_MONOMER or MetaCyc_GI5N_1584_MONOMER or MetaCyc_GI5N_1611_MONOMER.
- a tRNA precursor with a short 3' extension <=> an uncharged tRNA + a nucleoside monophosphate in the intracellular. MNXR38002_i (EC 3.1.13.5), encoded by MetaCyc_GI5N_1336_MONOMER.
- a tRNA precursor with a 5' extension <=> a single-stranded RNA + an uncharged tRNA in the intracellular. MNXR24308_i (EC 3.1.26.5), encoded by MetaCyc_GI5N_2305_MONOMER.
- RNase III mRNA processing substrate <=> RNase III processing product mRNA + 2 a single-stranded RNA in the intracellular. MNXR19663_i (EC 3.1.26.3), encoded by MetaCyc_GI5N_1468_MONOMER.
- a tRNA precursor with a 5' extension and a short 3' extension <=> a single-stranded RNA + a tRNA precursor with a short 3' extension in the intracellular. MNXR19665_i (EC 3.1.26.5), encoded by MetaCyc_GI5N_2305_MONOMER.
- RNase E degradation substrate mRNA <=> a single-stranded RNA in the intracellular. MNXR19661_i (EC 3.1.26.12), encoded by MetaCyc_GI5N_1740_MONOMER.
- RNase E mRNA processing substrate <=> RNase E processing product mRNA + a single-stranded RNA in the intracellular. MNXR24321_i (EC 3.1.26.12), encoded by MetaCyc_GI5N_1740_MONOMER.
- 5S rRNA + 2 a single-stranded RNA <=> 9S rRNA in the intracellular. MNXR24322_i (EC 3.1.26.12), encoded by MetaCyc_GI5N_1740_MONOMER.
- RNase G degradation substrate mRNA <=> 2 a single-stranded RNA in the intracellular. MNXR24323_i (EC 3.1.26.12), encoded by MetaCyc_GI5N_1740_MONOMER.
- ribonucleoside diphosphate + an uncharged tRNA <=> a tRNA precursor with a short 3' extension + phosphate in the intracellular. MNXR38000_i (EC 2.7.7.56), encoded by MetaCyc_GI5N_1802_MONOMER or MetaCyc_GI5N_2293_MONOMER.
- a nucleoside monophosphate + polynucleotide <=> a tRNA precursor in the intracellular. MNXR61640_i (EC 3.1.13.5), encoded by MetaCyc_GI5N_1336_MONOMER.
- a tRNA precursor with a 5' extension and a short 3' extension <=> a tRNA precursor with a 5' extension + a nucleoside monophosphate in the intracellular. MNXR38001_i (EC 3.1.13.5), encoded by MetaCyc_GI5N_1336_MONOMER.
- ribonucleoside diphosphate + a tRNA precursor with a 5' extension <=> a tRNA precursor with a 5' extension and a short 3' extension + phosphate in the intracellular. MNXR37999_i (EC 2.7.7.56), encoded by MetaCyc_GI5N_1802_MONOMER or MetaCyc_GI5N_2293_MONOMER.
- a polycistronic tRNA precursor <=> a tRNA precursor with a 5' extension and a short 3' extension + a polycistronic tRNA precursor in the intracellular. MNXR24313_i (EC 3.1.26.12), encoded by MetaCyc_GI5N_1740_MONOMER.
- a tRNA precursor with a 5' extension and a long 3' trailer <=> a tRNA precursor with a 5' extension and a short 3' extension + a nucleoside monophosphate in the intracellular. MNXR37998_i (EC 3.1.13.1), encoded by MetaCyc_GI5N_1402_MONOMER.